AGORA2 Campylobacter jejuni subsp jejuni 1213: Aminosugar metabolism
Organism: Campylobacter jejuni subsp jejuni 1213
11 reactions and 21 genes.

reaction | equation | compartment | EC | gene rule | PMID
ACNAM9PL: N-Acetylneuraminate 9-Phosphate Pyruvate-Lyase (Pyruvate-Phosphorylating) | N-acetyl-D-mannosamine 6-phosphate(2-) + H2O + Phosphoenolpyruvate -> N-Acetylneuraminate 9-phosphate + phosphate | cytosol | 2.5.1.57 | WP_002866117.1 | -
G4E: UDPglucosamine 4-epimerase | UDP-glucosamine <-> UDP-galactosamine | cytosol | - | CJE52_RS00550 or CJE52_RS06010 or WP_002921651.1 or CJE52_RS00475 | -
GF6PTA: Glutamine-Fructose-6-Phosphate Transaminase | D-Fructose 6-phosphate + L-glutamine -> D-Glucosamine 6-phosphate + L-glutamate | cytosol | 2.6.1.16 | 889230.3.71.peg | -
UAGDP: UDP-N-Acetylglucosamine Diphosphorylase | N-Acetyl-D-glucosamine 1-phosphate + H+ + UTP -> Diphosphate + UDP-N-acetyl-alpha-D-glucosamine(2-) | cytosol | 2.7.7.23 | 889230.3.1049_5_4.peg | -
UAG2E: UDP-N-acetylglucosamine 2-epimerase | UDP-N-acetyl-alpha-D-glucosamine(2-) <-> UDP-N-acetyl-D-mannosamine | cytosol | 5.1.3.14 | WP_002922931.1 or WP_002923076.1 or WP_004314164.1 or CJE52_RS00670 or CJE52_RS00330 or CJE52_RS00220 | -
UAG2EMA: UDP-N-acetyl-D-glucosamine 2-epimerase (Hydrolysis) | H2O + UDP-N-acetyl-alpha-D-glucosamine(2-) <-> N-acetyl-D-mannosamine + H+ + UDP | cytosol | 3.2.1.183, 5.1.3.14, 5.1.3.7 | CJE52_RS00220 or CJE52_RS00330 or WP_002923076.1 or WP_002922931.1 or WP_004314164.1 or CJE52_RS00670 | -
ACNAMS: N-acetylneuraminate synthase | N-acetyl-D-mannosamine + H2O + Phosphoenolpyruvate -> N-acetylneuraminate + phosphate | cytosol | 2.5.1.56, 4.1.3.19 | (WP_002923207.1 or CJE52_RS00675 or WP_002922930.1) or WP_002866117.1 | -
CMPSAS: CMP Sialic Acid Synthase | N-acetylneuraminate + CTP -> CMP-N-acetyl-beta-neuraminate(2-) + Diphosphate | cytosol | 2.7.7.43 | CJE52_RS00665 | -
UAG4E: UDP-N-Acetylglucosamine 4-Epimerase | UDP-N-acetyl-alpha-D-glucosamine(2-) <-> UDP-N-acetyl-D-galactosamine(2-) | cytosol | 5.1.3.7 | CJE52_RS00550 or CJE52_RS06010 or WP_002921651.1 or CJE52_RS00475 | -
UAGAAT: UDP-N-acetylglucosamine acyltransferase | (R)-3-Hydroxytetradecanoyl-[acyl-carrier protein] + UDP-N-acetyl-alpha-D-glucosamine(2-) <-> acyl carrier protein + UDP-3-O-(3-hydroxytetradecanoyl)-N-acetylglucosamine | cytosol | 2.3.1.129 | CJE52_RS05890 or WP_002921686.1 | -
UAGCVT_r: UDP-N-acetylglucosamine 1-carboxyvinyltransferase (EC 2.5.1.7) | Phosphoenolpyruvate + UDP-N-acetyl-alpha-D-glucosamine(2-) <-> phosphate + UDP-N-acetyl-3-O-(1-carboxyvinyl)-D-glucosamine | cytosol | 2.5.1.7 | CJE52_RS02855 or WP_002922323.1 | -